One subsystem of AGORA2 Escherichia coli PA7, a genome-scale metabolic model of Escherichia coli PA7, version 2.01: 190 reactions and 31 genes (part 2 of 2).

reaction | equation | compartment | EC | gene rule | PMID
anteisoheptadecanoyl-CDPdiacylglycerolsn-glycerol-3-phosphate 3-phosphatidyltransferase | CDP-1,2-dianteisoheptadecanoylglycerol (14-methyl-hexadecanoyl, anteiso-C17) + Glycerol 3-phosphate → CMP + H+ + Phosphatidylglycerophosphate (14-methyl-hexadecanoyl, anteiso-C17) | cytosol | 2.7.8.5 | ECPA7_RS10655 or ECPA7_RS13480 | -
anteisoheptadecanoyl-Phosphatidylglycerophosphate phosphohydrolase | H2O + Phosphatidylglycerophosphate (14-methyl-hexadecanoyl, anteiso-C17) → Phosphatidylglycerol (14-methyl-hexadecanoyl, anteiso-C17) + phosphate | cytosol | 3.1.3.27 | ECPA7_RS20530 or ECPA7_RS14055 | -
anteisoheptadecanoyl-CDPdiacylglycerol-serine O-phosphatidyltransferase | CDP-1,2-dianteisoheptadecanoylglycerol (14-methyl-hexadecanoyl, anteiso-C17) + L-serine → CMP + H+ + Phosphatidylserine (14-methyl-hexadecanoyl, anteiso-C17) | cytosol | 2.7.8.8 | ECPA7_RS06485 | -
anteisoheptadecanoyl-phosphatidylserine decarboxylase | H+ + Phosphatidylserine (14-methyl-hexadecanoyl, anteiso-C17) → CO2 + Phosphatidylethanolamine (14-methyl-hexadecanoyl, anteiso-C17) | cytosol | 4.1.1.65 | ECPA7_RS23845 | -
isotetradecanoyl-glycerol-3-phosphate O-acyltransferase | Glycerol 3-phosphate + H+ + fa1coa,Iso-C14:0 CoA Isotetradecanoyl-CoA → 1-isotetradecanoyl-sn-glycerol 3-phosphate (12-methyl-tridecanoyl, iso-C14) + CoA | cytosol | 2.3.1.15 | ECPA7_RS24685 or (ECPA7_RS15735 and ECPA7_RS04275) | -
isotetradecanoyl-1-acylglycerol-3-phosphate O-acyltransferase | 1-isotetradecanoyl-sn-glycerol 3-phosphate (12-methyl-tridecanoyl, iso-C14) + fa1coa,Iso-C14:0 CoA Isotetradecanoyl-CoA → CoA + H+ + 1,2-diisotetradecanoyl-sn-glycerol 3-phosphate (12-methyl-tridecanoyl, iso-C14) | cytosol | 2.3.1.51 | ECPA7_RS04465 | -
isotetradecanoyl-phosphatidate cytidylyltransferase | CTP + H+ + 1,2-diisotetradecanoyl-sn-glycerol 3-phosphate (12-methyl-tridecanoyl, iso-C14) → CDP-1,2-diisotetradecanoylglycerol (12-methyl-tridecanoyl, iso-C14) + Diphosphate | cytosol | 2.7.7.41 | ECPA7_RS13475 or ECPA7_RS21890 | -
isotetradecanoyl-CDPdiacylglycerolsn-glycerol-3-phosphate 3-phosphatidyltransferase | CDP-1,2-diisotetradecanoylglycerol (12-methyl-tridecanoyl, iso-C14) + Glycerol 3-phosphate → CMP + H+ + Phosphatidylglycerophosphate (12-methyltridecanoyl, iso-C14) | cytosol | 2.7.8.5 | ECPA7_RS13480 or ECPA7_RS10655 | -
isotetradecanoyl-Phosphatidylglycerophosphate phosphohydrolase | H2O + Phosphatidylglycerophosphate (12-methyltridecanoyl, iso-C14) → Phosphatidylglycerol (12-methyltridecanoyl, iso-C14) + phosphate | cytosol | 3.1.3.27 | ECPA7_RS20530 or ECPA7_RS14055 | -
isotetradecanoyl-CDPdiacylglycerol-serine O-phosphatidyltransferase | CDP-1,2-diisotetradecanoylglycerol (12-methyl-tridecanoyl, iso-C14) + L-serine → CMP + H+ + Phosphatidylserine (12-methyl-tridecanoyl, iso-C14) | cytosol | 2.7.8.8 | ECPA7_RS06485 | -
isotetradecanoyl-phosphatidylserine decarboxylase | H+ + Phosphatidylserine (12-methyl-tridecanoyl, iso-C14) → CO2 + Phosphatidylethanolamine (12-methyl-tridecanoyl, iso-C14) | cytosol | 4.1.1.65 | ECPA7_RS23845 | -
isopentadecanoyl-glycerol-3-phosphate O-acyltransferase | Glycerol 3-phosphate + H+ + fa3coa,Iso-C15:0 CoA Isopentadecanoyl-CoA → 1-isopentadecanoyl-sn-glycerol 3-phosphate (13-methyl-tetradecanoyl, iso-C15) + CoA | cytosol | 2.3.1.15 | ECPA7_RS24685 or (ECPA7_RS04275 and ECPA7_RS15735) | -
isopentadecanoyl-1-acylglycerol-3-phosphate O-acyltransferase | 1-isopentadecanoyl-sn-glycerol 3-phosphate (13-methyl-tetradecanoyl, iso-C15) + fa3coa,Iso-C15:0 CoA Isopentadecanoyl-CoA → CoA + H+ + 1,2-diisopentadecanoyl-sn-glycerol 3-phosphate (13-methyl-tetradecanoyl, iso-C15) | cytosol | 2.3.1.51 | ECPA7_RS04465 | -
isopentadecanoyl-phosphatidate cytidylyltransferase | CTP + H+ + 1,2-diisopentadecanoyl-sn-glycerol 3-phosphate (13-methyl-tetradecanoyl, iso-C15) → CDP-1,2-diisopentadecanoylglycerol (13-methyl-tetradecanoyl, iso-C15) + Diphosphate | cytosol | 2.7.7.41 | ECPA7_RS13475 or ECPA7_RS21890 | -
isopentadecanoyl-CDPdiacylglycerolsn-glycerol-3-phosphate 3-phosphatidyltransferase | CDP-1,2-diisopentadecanoylglycerol (13-methyl-tetradecanoyl, iso-C15) + Glycerol 3-phosphate → CMP + H+ + Phosphatidylglycerophosphate (13-methyltetradecanoyl, iso-C15) | cytosol | 2.7.8.5 | ECPA7_RS13480 or ECPA7_RS10655 | -
isopentadecanoyl-Phosphatidylglycerophosphate phosphohydrolase | H2O + Phosphatidylglycerophosphate (13-methyltetradecanoyl, iso-C15) → Phosphatidylglycerol (13-methyltetradecanoyl, iso-C15) + phosphate | cytosol | 3.1.3.27 | ECPA7_RS20530 or ECPA7_RS14055 | -
isopentadecanoyl-CDPdiacylglycerol-serine O-phosphatidyltransferase | CDP-1,2-diisopentadecanoylglycerol (13-methyl-tetradecanoyl, iso-C15) + L-serine → CMP + H+ + Phosphatidylserine (13-methyl-tetradecanoyl, iso-C15) | cytosol | 2.7.8.8 | ECPA7_RS06485 | -
isopentadecanoyl-phosphatidylserine decarboxylase | H+ + Phosphatidylserine (13-methyl-tetradecanoyl, iso-C15) → CO2 + Phosphatidylethanolamine (13-methyl-tetradecanoyl, iso-C15) | cytosol | 4.1.1.65 | ECPA7_RS23845 | -
isohexadecanoyl-glycerol-3-phosphate O-acyltransferase | Glycerol 3-phosphate + H+ + fa6coa,Iso-C16:0 CoA Isohexadecanoyl-CoA → 1-isohexadecanoyl-sn-glycerol 3-phosphate (14-methyl-pentadecanoyl, iso-C16) + CoA | cytosol | 2.3.1.15 | ECPA7_RS24685 or (ECPA7_RS04275 and ECPA7_RS15735) | -
isohexadecanoyl-1-acylglycerol-3-phosphate O-acyltransferase | 1-isohexadecanoyl-sn-glycerol 3-phosphate (14-methyl-pentadecanoyl, iso-C16) + fa6coa,Iso-C16:0 CoA Isohexadecanoyl-CoA → CoA + H+ + 1,2-diisohexadecanoyl-sn-glycerol 3-phosphate (14-methyl-pentadecanoyl, iso-C16) | cytosol | 2.3.1.51 | ECPA7_RS04465 | -
isohexadecanoyl-phosphatidate cytidylyltransferase | CTP + H+ + 1,2-diisohexadecanoyl-sn-glycerol 3-phosphate (14-methyl-pentadecanoyl, iso-C16) → CDP-1,2-diisohexadecanoylglycerol (14-methyl-pentadecanoyl, iso-C16) + Diphosphate | cytosol | 2.7.7.41 | ECPA7_RS21890 or ECPA7_RS13475 | -
isohexadecanoyl-CDPdiacylglycerolsn-glycerol-3-phosphate 3-phosphatidyltransferase | CDP-1,2-diisohexadecanoylglycerol (14-methyl-pentadecanoyl, iso-C16) + Glycerol 3-phosphate → CMP + H+ + Phosphatidylglycerophosphate (14-methylpentadecanoyl, iso-C16) | cytosol | 2.7.8.5 | ECPA7_RS10655 or ECPA7_RS13480 | -
isohexadecanoyl-Phosphatidylglycerophosphate phosphohydrolase | H2O + Phosphatidylglycerophosphate (14-methylpentadecanoyl, iso-C16) → Phosphatidylglycerol (14-methylpentadecanoyl, iso-C16) + phosphate | cytosol | 3.1.3.27 | ECPA7_RS20530 or ECPA7_RS14055 | -
isohexadecanoyl-CDPdiacylglycerol-serine O-phosphatidyltransferase | CDP-1,2-diisohexadecanoylglycerol (14-methyl-pentadecanoyl, iso-C16) + L-serine → CMP + H+ + Phosphatidylserine (14-methyl-pentadecanoyl, iso-C16) | cytosol | 2.7.8.8 | ECPA7_RS06485 | -
isohexadecanoyl-phosphatidylserine decarboxylase | H+ + Phosphatidylserine (14-methyl-pentadecanoyl, iso-C16) → CO2 + Phosphatidylethanolamine (14-methyl-pentadecanoyl, iso-C16) | cytosol | 4.1.1.65 | ECPA7_RS23845 | -
isoheptadecanoyl-glycerol-3-phosphate O-acyltransferase | Glycerol 3-phosphate + fa11coa, Iso-C17:0 CoA Isoheptadecanoyl-CoA → 1-isoheptadecanoyl-sn-glycerol 3-phosphate (15-methyl-hexadecanoyl, iso-C17) + CoA | cytosol | 2.3.1.15 | ECPA7_RS24685 or (ECPA7_RS04275 and ECPA7_RS15735) | -
isoheptadecanoyl-1-acylglycerol-3-phosphate O-acyltransferase | 1-isoheptadecanoyl-sn-glycerol 3-phosphate (15-methyl-hexadecanoyl, iso-C17) + fa11coa, Iso-C17:0 CoA Isoheptadecanoyl-CoA → CoA + 1,2-diisoheptadecanoyl-sn-glycerol 3-phosphate (15-methyl-hexadecanoyl, iso-C17) | cytosol | 2.3.1.51 | ECPA7_RS04465 | -
isoheptadecanoyl-phosphatidate cytidylyltransferase | CTP + H+ + 1,2-diisoheptadecanoyl-sn-glycerol 3-phosphate (15-methyl-hexadecanoyl, iso-C17) → CDP-1,2-diisoheptadecanoylglycerol (15-methyl-hexadecanoyl, iso-C17) + Diphosphate | cytosol | 2.7.7.41 | ECPA7_RS13475 or ECPA7_RS21890 | -
isoheptadecanoyl-CDPdiacylglycerolsn-glycerol-3-phosphate 3-phosphatidyltransferase | CDP-1,2-diisoheptadecanoylglycerol (15-methyl-hexadecanoyl, iso-C17) + Glycerol 3-phosphate → CMP + H+ + Phosphatidylglycerophosphate (15-methyl-hexadecanoyl, iso-C17) | cytosol | 2.7.8.5 | ECPA7_RS10655 or ECPA7_RS13480 | -
isoheptadecanoyl-Phosphatidylglycerophosphate phosphohydrolase | H2O + Phosphatidylglycerophosphate (15-methyl-hexadecanoyl, iso-C17) → Phosphatidylglycerol (15-methyl-hexadecanoyl, iso-C17) + phosphate | cytosol | 3.1.3.27 | ECPA7_RS20530 or ECPA7_RS14055 | -
isoheptadecanoyl-CDPdiacylglycerol-serine O-phosphatidyltransferase | CDP-1,2-diisoheptadecanoylglycerol (15-methyl-hexadecanoyl, iso-C17) + L-serine → CMP + H+ + Phosphatidylserine (15-methyl-hexadecanoyl, iso-C17) | cytosol | 2.7.8.8 | ECPA7_RS06485 | -
isoheptadecanoyl-phosphatidylserine decarboxylase | H+ + Phosphatidylserine (15-methyl-hexadecanoyl, iso-C17) → CO2 + Phosphatidylethanolamine (15-methyl-hexadecanoyl, iso-C17) | cytosol | 4.1.1.65 | ECPA7_RS23845 | -
Glycerol-3-Phosphate Dehydrogenase (NAD) | Glycerol 3-phosphate + NAD+ ⇌ Dihydroxyacetone phosphate + H+ + NADH | cytosol | 1.1.1.94 | ECPA7_RS25695 | -
Alkaline Phosphatase | Dihydroxyacetone phosphate + H2O → glycerone + phosphate | cytosol | 3.1.3.1 | ECPA7_RS20715 | -
glycerol-3-phosphate dehydrogenase (NADP) | Glycerol 3-phosphate + NADP+ → Dihydroxyacetone phosphate + H+ + NADPH | cytosol | 1.1.1.94 | ECPA7_RS25695 | -
glycerol-3-phosphate dehydrogenase (ubiquinone-8) | Glycerol 3-phosphate + Ubiquinone-8 → Dihydroxyacetone phosphate + Ubiquinol-8 | cytosol | 1.1.99.5 | ECPA7_RS02385 or (ECPA7_RS08135 and ECPA7_RS08130) | -
glycerol-3-phosphate dehydrogenase (menaquinone-8) | Glycerol 3-phosphate + Menaquinone 8 → Dihydroxyacetone phosphate + Menaquinol 8 | cytosol | 1.1.99.5 | ECPA7_RS02385 or (ECPA7_RS08135 and ECPA7_RS08130) | -
glycerol-3-phosphate dehydrogenase (demethylmenaquinone-8) | 2-Demethylmenaquinone 8 + Glycerol 3-phosphate → 2-Demethylmenaquinol 8 + Dihydroxyacetone phosphate | cytosol | 1.1.99.5 | ECPA7_RS02385 or (ECPA7_RS08135 and ECPA7_RS08130) | -
glycerol 3 phosphate dehydrogenase FAD irreversible | FAD + Glycerol 3-phosphate → Dihydroxyacetone phosphate + FADH2 | cytosol | - | ECPA7_RS08130 or ECPA7_RS02385 or ECPA7_RS08135 | -
Phosphatidylserine syntase (n-C14:0) | CDP-1,2-ditetradecanoylglycerol + L-serine → CMP + H+ + phosphatidylserine (ditetradecanoyl, n-C14:0) | cytosol | 2.7.8.8 | ECPA7_RS06485 | -
Phosphatidylserine decarboxylase (n-C14:0) | H+ + phosphatidylserine (ditetradecanoyl, n-C14:0) → CO2 + phosphatidylethanolamine (ditetradecanoyl, n-C14:0) | cytosol | 4.1.1.65 | ECPA7_RS23845 | -
6-carboxyhexanoate-CoA ligase | ATP + CoA + Pimelate → AMP + Pimeloyl-CoA + Diphosphate | cytosol | 6.2.1.14 | - | -
diacylglycerol kinase (n-C12:0) | 1,2-Diacyl-sn-glycerol (didodecanoyl, n-C12:0) + ATP → ADP + H+ + 1,2-didodecanoyl-sn-glycerol 3-phosphate | cytosol | 2.7.1.107 | ECPA7_RS24680 or ECPA7_RS16395 | -
diacylglycerol kinase (n-C14:0) | 1,2-Diacyl-sn-glycerol (ditetradecanoyl, n-C14:0) + ATP → ADP + H+ + 1,2-ditetradecanoyl-sn-glycerol 3-phosphate | cytosol | 2.7.1.107 | ECPA7_RS24680 or ECPA7_RS16395 | -
diacylglycerol kinase (n-C14:1) | 1,2-Diacyl-sn-glycerol (ditetradec-7-enoyl, n-C14:1) + ATP → ADP + H+ + 1,2-ditetradec-7-enoyl-sn-glycerol 3-phosphate | cytosol | 2.7.1.107 | ECPA7_RS24680 or ECPA7_RS16395 | -
diacylglycerol kinase (n-C16:0) | 1,2-Diacyl-sn-glycerol (dihexadecanoyl, n-C16:0) + ATP → ADP + H+ + 1,2-dihexadecanoyl-sn-glycerol 3-phosphate | cytosol | 2.7.1.107 | ECPA7_RS24680 or ECPA7_RS16395 | -
diacylglycerol kinase (n-C16:1) | 1,2-Diacyl-sn-glycerol (dihexadec-9-enoyl, n-C16:1) + ATP → ADP + H+ + 1,2-dihexadec-9-enoyl-sn-glycerol 3-phosphate | cytosol | 2.7.1.107 | ECPA7_RS24680 or ECPA7_RS16395 | -
diacylglycerol kinase (n-C18:0) | 1,2-Diacyl-sn-glycerol (dioctadecanoyl, n-C18:0) + ATP → ADP + H+ + 1,2-dioctadecanoyl-sn-glycerol 3-phosphate | cytosol | 2.7.1.107 | ECPA7_RS24680 or ECPA7_RS16395 | -
diacylglycerol kinase (n-C18:1) | 1,2-Diacyl-sn-glycerol (dioctadec-11-enoyl, n-C18:1) + ATP → ADP + H+ + 1,2-dioctadec-11-enoyl-sn-glycerol 3-phosphate | cytosol | 2.7.1.107 | ECPA7_RS16395 or ECPA7_RS24680 | -
Glycerophosphodiester Phosphodiesterase (Glycerophosphocholine) | sn-Glycero-3-phosphocholine + H2O → Choline + Glycerol 3-phosphate + H+ | cytosol | 3.1.4.2, 3.1.4.46 | ECPA7_RS02270 or ECPA7_RS08145 | -
anteisoheptadecanoyl-Diacylglycerol kinase | 1,2-Dianteisoheptadecanoyl-sn-glycerol + ATP → ADP + H+ + 1,2-dianteisoheptadecanoyl-sn-glycerol 3-phosphate (14-methyl-hexadecanoyl, anteiso-C17) | cytosol | 2.7.1.107 | ECPA7_RS16395 or ECPA7_RS24680 | -
anteisopentadecanoyl-Diacylglycerol kinase | 1,2-Dianteisopentadecanoyl-sn-glycerol + ATP → ADP + H+ + 1,2-dianteisopentadecanoyl-sn-glycerol 3-phosphate (12-methyl-tetradecanoyl, anteiso-C15) | cytosol | 2.7.1.107 | ECPA7_RS16395 or ECPA7_RS24680 | -
isoheptadecanoyl-Diacylglycerol kinase | 1,2-Diisoheptadecanoyl-sn-glycerol + ATP → ADP + H+ + 1,2-diisoheptadecanoyl-sn-glycerol 3-phosphate (15-methyl-hexadecanoyl, iso-C17) | cytosol | 2.7.1.107 | ECPA7_RS24680 or ECPA7_RS16395 | -
isohexadecanoyl-Diacylglycerol kinase | 1,2-Diisohexadecanoyl-sn-glycerol + ATP → ADP + H+ + 1,2-diisohexadecanoyl-sn-glycerol 3-phosphate (14-methyl-pentadecanoyl, iso-C16) | cytosol | 2.7.1.107 | ECPA7_RS16395 or ECPA7_RS24680 | -
isopentadecanoyl-Diacylglycerol kinase | 1,2-Diisopentadecanoyl-sn-glycerol + ATP → ADP + H+ + 1,2-diisopentadecanoyl-sn-glycerol 3-phosphate (13-methyl-tetradecanoyl, iso-C15) | cytosol | 2.7.1.107 | ECPA7_RS16395 or ECPA7_RS24680 | -
isotetradecanoyl-Diacylglycerol kinase | 1,2-Diisotetradecanoyl-sn-glycerol + ATP → ADP + H+ + 1,2-diisotetradecanoyl-sn-glycerol 3-phosphate (12-methyl-tridecanoyl, iso-C14) | cytosol | 2.7.1.107 | ECPA7_RS16395 or ECPA7_RS24680 | -
Lysophospholipase L1 (2-acylglycerophosphoethanolamine, n-C12:0) | 1-Acyl-sn-glycero-3-phosphoethanolamine (n-C12:0) + H2O → laurate + sn-Glycero-3-phosphoethanolamine + H+ | cytosol | 3.1.1.5 | ECPA7_RS00320 | -
Glycerophosphodiester phosphodiesterase (Glycerophosphoethanolamine) | sn-Glycero-3-phosphoethanolamine + H2O → Ethanolamine + Glycerol 3-phosphate + H+ | cytosol | 3.1.4.46 | ECPA7_RS02270 or ECPA7_RS08145 | -
Lysophospholipase L1 (2-acylglycerophosphoethanolamine, n-C14:0) | 1-Acyl-sn-glycero-3-phosphoethanolamine (n-C14:0) + H2O → sn-Glycero-3-phosphoethanolamine + H+ + tetradecanoate (n-C14:0) | cytosol | 3.1.1.5 | ECPA7_RS00320 | -
Lysophospholipase L1 (2-acylglycerophosphoethanolamine, n-C14:1) | 1-Acyl-sn-glycero-3-phosphoethanolamine (n-C14:1) + H2O → sn-Glycero-3-phosphoethanolamine + H+ + tetradecenoate (n-C14:1) | cytosol | 3.1.1.5 | ECPA7_RS00320 | -
Lysophospholipase L1 (2-acylglycerophosphoethanolamine, n-C16:0) | 1-Acyl-sn-glycero-3-phosphoethanolamine (n-C16:0) + H2O → sn-Glycero-3-phosphoethanolamine + H+ + Hexadecanoate (n-C16:0) | cytosol | 3.1.1.5 | ECPA7_RS00320 | -
Lysophospholipase L1 (2-acylglycerophosphoethanolamine, n-C16:1) | 1-Acyl-sn-glycero-3-phosphoethanolamine (n-C16:1) + H2O → sn-Glycero-3-phosphoethanolamine + H+ + Hexadecenoate (n-C16:1) | cytosol | 3.1.1.5 | ECPA7_RS00320 | -
Lysophospholipase L1 (2-acylglycerophosphoethanolamine, n-C18:0) | 1-Acyl-sn-glycero-3-phosphoethanolamine (n-C18:0) + H2O → sn-Glycero-3-phosphoethanolamine + H+ + octadecanoate (n-C18:0) | cytosol | 3.1.1.5 | ECPA7_RS00320 | -
Lysophospholipase L1 (2-acylglycerophosphoethanolamine, n-C18:1) | 1-Acyl-sn-glycero-3-phosphoethanolamine (n-C18:1) + H2O → sn-Glycero-3-phosphoethanolamine + H+ + octadecenoate (n-C18:1) | cytosol | 3.1.1.5 | ECPA7_RS00320 | -
Lysophospholipase L1 (2-acylglycerophosphoglycerol, n-C12:0) | 1-Acyl-sn-glycero-3-phosphoglycerol (n-C12:0) + H2O → laurate + Glycerophosphoglycerol + H+ | cytosol | 3.1.1.5 | ECPA7_RS00320 | -
Glycerophosphodiester phosphodiesterase (Glycerophosphoglycerol) | Glycerophosphoglycerol + H2O → Glycerol 3-phosphate + Glycerol + H+ | cytosol | 3.1.4.46 | ECPA7_RS02270 or ECPA7_RS08145 | -
Lysophospholipase L1 (2-acylglycerophosphoglycerol, n-C14:0) | 1-Acyl-sn-glycero-3-phosphoglycerol (n-C14:0) + H2O → Glycerophosphoglycerol + H+ + tetradecanoate (n-C14:0) | cytosol | 3.1.1.5 | ECPA7_RS00320 | -
Lysophospholipase L1 (2-acylglycerophosphoglycerol, n-C14:1) | 1-Acyl-sn-glycero-3-phosphoglycerol (n-C14:1) + H2O → Glycerophosphoglycerol + H+ + tetradecenoate (n-C14:1) | cytosol | 3.1.1.5 | ECPA7_RS00320 | -
Lysophospholipase L1 (2-acylglycerophosphoglycerol, n-C16:0) | 1-Acyl-sn-glycero-3-phosphoglycerol (n-C16:0) + H2O → Glycerophosphoglycerol + H+ + Hexadecanoate (n-C16:0) | cytosol | 3.1.1.5 | ECPA7_RS00320 | -
Lysophospholipase L1 (2-acylglycerophosphoglycerol, n-C16:1) | 1-Acyl-sn-glycero-3-phosphoglycerol (n-C16:1) + H2O → Glycerophosphoglycerol + H+ + Hexadecenoate (n-C16:1) | cytosol | 3.1.1.5 | ECPA7_RS00320 | -
Lysophospholipase L1 (2-acylglycerophosphoglycerol, n-C18:0) | 1-Acyl-sn-glycero-3-phosphoglycerol (n-C18:0) + H2O → Glycerophosphoglycerol + H+ + octadecanoate (n-C18:0) | cytosol | 3.1.1.5 | ECPA7_RS00320 | -
Lysophospholipase L1 (2-acylglycerophosphoglycerol, n-C18:1) | 1-Acyl-sn-glycero-3-phosphoglycerol (n-C18:1) + H2O → Glycerophosphoglycerol + H+ + octadecenoate (n-C18:1) | cytosol | 3.1.1.5 | ECPA7_RS00320 | -
Lysophospholipase L2 (2-acylglycerophosphotidate, n-C12:0) | 2-dodecanoyl-sn-glycerol 3-phosphate + H2O → laurate + Glycerol 3-phosphate + 2 H+ | cytosol | 3.1.1.5 | ECPA7_RS00320 | -
Lysophospholipase L2 (2-acylglycerophosphotidate, n-C14:0) | 2-tetradecanoyl-sn-glycerol 3-phosphate + H2O → Glycerol 3-phosphate + 2 H+ + tetradecanoate (n-C14:0) | cytosol | 3.1.1.5 | ECPA7_RS00320 | -
Lysophospholipase L2 (2-acylglycerophosphotidate, n-C14:1) | 2-tetradec-7-enoyl-sn-glycerol 3-phosphate + H2O → Glycerol 3-phosphate + 2 H+ + tetradecenoate (n-C14:1) | cytosol | 3.1.1.5 | ECPA7_RS00320 | -
Lysophospholipase L2 (2-acylglycerophosphotidate, n-C16:0) | 2-hexadecanoyl-sn-glycerol 3-phosphate + H2O → Glycerol 3-phosphate + 2 H+ + Hexadecanoate (n-C16:0) | cytosol | 3.1.1.5 | ECPA7_RS00320 | -
Lysophospholipase L2 (2-acylglycerophosphotidate, n-C16:1) | 2-hexadec-9-enoyl-sn-glycerol 3-phosphate + H2O → Glycerol 3-phosphate + 2 H+ + Hexadecenoate (n-C16:1) | cytosol | 3.1.1.5 | ECPA7_RS00320 | -
Lysophospholipase L2 (2-acylglycerophosphotidate, n-C18:0) | 2-octadecanoyl-sn-glycerol 3-phosphate + H2O → Glycerol 3-phosphate + 2 H+ + octadecanoate (n-C18:0) | cytosol | 3.1.1.5 | ECPA7_RS00320 | -
Lysophospholipase L2 (2-acylglycerophosphotidate, n-C18:1) | 2-octadec-11-enoyl-sn-glycerol 3-phosphate + H2O → Glycerol 3-phosphate + 2 H+ + octadecenoate (n-C18:1) | cytosol | 3.1.1.5 | ECPA7_RS00320 | -
Lysophospholipase L2 (2-acylglycerophosphoethanolamine, n-C12:0) | 2-Acyl-sn-glycero-3-phosphoethanolamine (n-C12:0) + H2O → laurate + sn-Glycero-3-phosphoethanolamine + H+ | cytosol | 3.1.1.5 | ECPA7_RS00320 | -
Lysophospholipase L2 (2-acylglycerophosphoethanolamine, n-C14:0) | 2-Acyl-sn-glycero-3-phosphoethanolamine (n-C14:0) + H2O → sn-Glycero-3-phosphoethanolamine + H+ + tetradecanoate (n-C14:0) | cytosol | 3.1.1.5 | ECPA7_RS00320 | -
Lysophospholipase L2 (2-acylglycerophosphoethanolamine, n-C14:1) | 2-Acyl-sn-glycero-3-phosphoethanolamine (n-C14:1) + H2O → sn-Glycero-3-phosphoethanolamine + H+ + tetradecenoate (n-C14:1) | cytosol | 3.1.1.5 | ECPA7_RS00320 | -
Lysophospholipase L2 (2-acylglycerophosphoethanolamine, n-C16:0) | 2-Acyl-sn-glycero-3-phosphoethanolamine (n-C16:0) + H2O → sn-Glycero-3-phosphoethanolamine + H+ + Hexadecanoate (n-C16:0) | cytosol | 3.1.1.5 | ECPA7_RS00320 | -
Lysophospholipase L2 (2-acylglycerophosphoethanolamine, n-C16:1) | 2-Acyl-sn-glycero-3-phosphoethanolamine (n-C16:1) + H2O → sn-Glycero-3-phosphoethanolamine + H+ + Hexadecenoate (n-C16:1) | cytosol | 3.1.1.5 | ECPA7_RS00320 | -
Lysophospholipase L2 (2-acylglycerophosphoethanolamine, n-C18:0) | 2-Acyl-sn-glycero-3-phosphoethanolamine (n-C18:0) + H2O → sn-Glycero-3-phosphoethanolamine + H+ + octadecanoate (n-C18:0) | cytosol | 3.1.1.5 | ECPA7_RS00320 | -
Lysophospholipase L2 (2-acylglycerophosphoethanolamine, n-C18:1) | 2-Acyl-sn-glycero-3-phosphoethanolamine (n-C18:1) + H2O → sn-Glycero-3-phosphoethanolamine + H+ + octadecenoate (n-C18:1) | cytosol | 3.1.1.5 | ECPA7_RS00320 | -
Lysophospholipase L2 (2-acylglycerophosphoglycerol, n-C12:0) | 2-Acyl-sn-glycero-3-phosphoglycerol (n-C12:0) + H2O → laurate + Glycerophosphoglycerol + H+ | cytosol | 3.1.1.5 | ECPA7_RS00320 | -
Lysophospholipase L2 (2-acylglycerophosphoglycerol, n-C14:0) | 2-Acyl-sn-glycero-3-phosphoglycerol (n-C14:0) + H2O → Glycerophosphoglycerol + H+ + tetradecanoate (n-C14:0) | cytosol | 3.1.1.5 | ECPA7_RS00320 | -
Lysophospholipase L2 (2-acylglycerophosphoglycerol, n-C14:1) | 2-Acyl-sn-glycero-3-phosphoglycerol (n-C14:1) + H2O → Glycerophosphoglycerol + H+ + tetradecenoate (n-C14:1) | cytosol | 3.1.1.5 | ECPA7_RS00320 | -
Lysophospholipase L2 (2-acylglycerophosphoglycerol, n-C16:0) | 2-Acyl-sn-glycero-3-phosphoglycerol (n-C16:0) + H2O → Glycerophosphoglycerol + H+ + Hexadecanoate (n-C16:0) | cytosol | 3.1.1.5 | ECPA7_RS00320 | -
Lysophospholipase L2 (2-acylglycerophosphoglycerol, n-C16:1) | 2-Acyl-sn-glycero-3-phosphoglycerol (n-C16:1) + H2O → Glycerophosphoglycerol + H+ + Hexadecenoate (n-C16:1) | cytosol | 3.1.1.5 | ECPA7_RS00320 | -
Lysophospholipase L2 (2-acylglycerophosphoglycerol, n-C18:0) | 2-Acyl-sn-glycero-3-phosphoglycerol (n-C18:0) + H2O → Glycerophosphoglycerol + H+ + octadecanoate (n-C18:0) | cytosol | 3.1.1.5 | ECPA7_RS00320 | -
Lysophospholipase L2 (2-acylglycerophosphoglycerol, n-C18:1) | 2-Acyl-sn-glycero-3-phosphoglycerol (n-C18:1) + H2O → Glycerophosphoglycerol + H+ + octadecenoate (n-C18:1) | cytosol | 3.1.1.5 | ECPA7_RS00320 | -

Subsystem: Glycerophospholipid metabolism